One subsystem of AGORA2 Blautia nov ERR1022340, a genome-scale metabolic model of Blautia nov ERR1022340, version 2.01: 11 reactions and 9 genes.

- N6-(1,2-Dicarboxyethyl)-AMP <=> AMP + Fumarate in the cytosol. adenylsuccinate lyase (EC 4.3.2.2), encoded by ERR1022340.contigs.RAST.CDS.3340. Rhea 16856; KEGG R01083; MetaNetX MNXR95493.
- (S)-2-[5-Amino-1-(5-phospho-D-ribosyl)imidazole-4-carboxamido]succinate <=> 5-Amino-1-(5-Phospho-D-ribosyl)imidazole-4-carboxamide + Fumarate in the cytosol. adenylosuccinate lyase (EC 4.3.2.2), encoded by ERR1022340.contigs.RAST.CDS.3340. MetaNetX MNXR95494.
- 10-Formyltetrahydrofolate + 5-Amino-1-(5-Phospho-D-ribosyl)imidazole-4-carboxamide <=> 5-Formamido-1-(5-phospho-D-ribosyl)imidazole-4-carboxamide + 5,6,7,8-Tetrahydrofolate in the cytosol. Phosphoribosylaminoimidazolecarboxamide Formyltransferase (EC 2.1.2.3), encoded by ERR1022340.contigs.RAST.CDS.1341 and ERR1022340.contigs.RAST.CDS.1341. Rhea 22195; KEGG R04560; MetaNetX MNXR95639.
- H2O + IMP <=> 5-Formamido-1-(5-phospho-D-ribosyl)imidazole-4-carboxamide in the cytosol. IMP Cyclohydrolase (EC 2.1.2.3, 3.5.4.10), encoded by ERR1022340.contigs.RAST.CDS.1341 and ERR1022340.contigs.RAST.CDS.1341. Rhea 18448; KEGG R01127; MetaNetX MNXR100783.
- L-glutamine + H2O + 5-Phospho-alpha-D-ribose 1-diphosphate => L-glutamate + Diphosphate + 5-Phospho-beta-D-ribosylamine in the cytosol. Glutamine Phosphoribosyldiphosphate Amidotransferase (EC 2.4.2.14), encoded by ERR1022340.contigs.RAST.CDS.577. Rhea 14908; KEGG R01072; MetaNetX MNXR100287.
- ATP + Glycine + 5-Phospho-beta-D-ribosylamine => ADP + N1-(5-Phospho-D-ribosyl)glycinamide + H+ + phosphate in the cytosol. phosphoribosylglycinamide synthetase (EC 6.3.4.13), encoded by ERR1022340.contigs.RAST.CDS.55. MetaNetX MNXR69784.
- 10-Formyltetrahydrofolate + N1-(5-Phospho-D-ribosyl)glycinamide => N2-Formyl-N1-(5-phospho-D-ribosyl)glycinamide + H+ + 5,6,7,8-Tetrahydrofolate in the cytosol. phosphoribosylglycinamide formyltransferase, irreversible (EC 2.1.2.2), encoded by ERR1022340.contigs.RAST.CDS.56. MetaNetX MNXR2551.
- ATP + N2-Formyl-N1-(5-phospho-D-ribosyl)glycinamide + L-glutamine + H2O => ADP + 2-(Formamido)-N1-(5-phospho-D-ribosyl)acetamidine + L-glutamate + H+ + phosphate in the cytosol. Phosphoribosylformylglycinamidine Synthase (EC 6.3.5.3), encoded by ERR1022340.contigs.RAST.CDS.3397 and ERR1022340.contigs.RAST.CDS.3397 and unknown gene. MetaNetX MNXR103165.
- ATP + 2-(Formamido)-N1-(5-phospho-D-ribosyl)acetamidine => ADP + 5-amino-1-(5-phospho-D-ribosyl)imidazole + 2 H+ + phosphate in the cytosol. phosphoribosylaminoimidazole synthase (EC 6.3.3.1), encoded by ERR1022340.contigs.RAST.CDS.57. MetaNetX MNXR103157.
- 5-amino-1-(5-phospho-D-ribosyl)imidazole + ATP + Bicarbonate => 5-amino-1-(5-phospho-D-ribosyl)imidazole-4-carboxylate + ADP + H+ + phosphate in the cytosol. Phosphoribosylaminoimidazole carboxylase (EC 4.1.1.21), encoded by unknown gene and ERR1022340.contigs.RAST.CDS.58. MetaNetX MNXR79878.
- 5-amino-1-(5-phospho-D-ribosyl)imidazole-4-carboxylate + L-aspartate + ATP => (S)-2-[5-Amino-1-(5-phospho-D-ribosyl)imidazole-4-carboxamido]succinate + ADP + H+ + phosphate in the cytosol. phosphoribosylaminoimidazolesuccinocarboxamide synthase (EC 6.3.2.6), encoded by ERR1022340.contigs.RAST.CDS.1382. MetaNetX MNXR103158.

Subsystem: Purine synthesis